Transport, Inner Membrane in an organism or community that the file does not name
Subsystem of ModelinRefCondition_dgdg161_c (bgoli/cbmpy-dev), a genome-scale metabolic model of an organism or community that the file does not name. It holds 23 reactions.
The model file names no subsystems; reactions are grouped by the subsystem or pathway that their identifiers have in BiGG, VMH, KEGG or MetaCyc, so a group may be only a fragment of its pathway.

1. Na+/glutamate symport (periplasm)
   L-Glutamate [periplasm] + Sodium [periplasm] → L-Glutamate [cytosol] + Sodium [cytosol]

2. hydrogen transport
   H2 [periplasm] ⇌ H2 [cytosol]

3. manganese (Mn+2) transport in via proton symport (periplasm)
   H+ [periplasm] + Mn2+ [periplasm] → H+ [cytosol] + Mn2+ [cytosol]

4. Bicarbonate transport via ABC system (periplasm)
   ATP [cytosol] + H2O [cytosol] + Bicarbonate [periplasm] → ADP [cytosol] + H+ [cytosol] + Bicarbonate [cytosol] + Phosphate [cytosol]

5. Bicarbonate transport (Na/HCO3 cotransport periplasme)
   Sodium [periplasm] + Bicarbonate [periplasm] → Bicarbonate [cytosol] + Sodium [cytosol]

6. L-histidine transport via ABC system (periplasm), EC 3.6.3.21
   ATP [cytosol] + H2O [cytosol] + L-Histidine [periplasm] → ADP [cytosol] + H+ [cytosol] + Phosphate [cytosol] + L-Histidine [cytosol]

7. putrescine transport in via proton symport
   H+ [periplasm] + Putrescine [periplasm] → H+ [cytosol] + Putrescine [cytosol]

8. L-proline transport via ABC system (periplasm)
   ATP [cytosol] + H2O [cytosol] + L-Proline [periplasm] → ADP [cytosol] + H+ [cytosol] + Phosphate [cytosol] + L-Proline [cytosol]

9. acetate reversible transport via proton symport (periplasm)
   H+ [periplasm] + Acetate [periplasm] ⇌ H+ [cytosol] + Acetate [cytosol]

10. L-alanine transport via ABC system (periplasm)
   ATP [cytosol] + H2O [cytosol] + L-Alanine [periplasm] → ADP [cytosol] + H+ [cytosol] + Phosphate [cytosol] + L-Alanine [cytosol]

11. D-glucose transport in via proton symport (periplasm)
   H+ [periplasm] + D-Glucose [periplasm] ⇌ D-Glucose [cytosol] + H+ [cytosol]

12. putrescine transport via ABC system (periplasm), EC 3.6.3.31
   ATP [cytosol] + H2O [cytosol] + Putrescine [periplasm] → ADP [cytosol] + H+ [cytosol] + Phosphate [cytosol] + Putrescine [cytosol]

13. L-leucine transport via ABC system (periplasm)
   ATP [cytosol] + H2O [cytosol] + L-Leucine [periplasm] → ADP [cytosol] + H+ [cytosol] + Phosphate [cytosol] + L-Leucine [cytosol]

14. CO2 transport via diffusion ( cytosol to periplasm )
   CO2 [cytosol] → CO2 [periplasm]

15. L-arginine transport via ABC system (periplasm), EC 3.6.3.21
   ATP [cytosol] + H2O [cytosol] + L-Arginine [periplasm] → ADP [cytosol] + H+ [cytosol] + Phosphate [cytosol] + L-Arginine [cytosol]

16. co transport via diffusion (periplasm to cytosol)
   Carbon monoxide [periplasm] ⇌ Carbon monoxide [cytosol]

17. L-lysine transport via ABC system (periplasm), EC 3.6.3.21
   ATP [cytosol] + H2O [cytosol] + L-Lysine [periplasm] → ADP [cytosol] + H+ [cytosol] + Phosphate [cytosol] + L-Lysine [cytosol]

18. calcium transport via ABC system (periplasm), EC 3.6.3, 3.6.3.8
   ATP [cytosol] + H2O [cytosol] + Calcium [periplasm] → ADP [cytosol] + H+ [cytosol] + Phosphate [cytosol] + Calcium [cytosol]

19. Nitrate transport via ABC system (periplasm), EC 3.6.3.26
   ATP [cytosol] + H2O [cytosol] + Nitrate [periplasm] → ADP [cytosol] + H+ [cytosol] + Phosphate [cytosol] + Nitrate [cytosol]

20. spermidine transport via ABC system (periplasm), EC 3.6.3.31
   ATP [cytosol] + H2O [cytosol] + Spermidine [periplasm] → ADP [cytosol] + H+ [cytosol] + Phosphate [cytosol] + Spermidine [cytosol]

21. H2O transport via diffusion (periplasm)
   H2O [periplasm] ⇌ H2O [cytosol]

22. L-glutamine transport via ABC system (periplasm), EC 3.6.3.21
   ATP [cytosol] + H2O [cytosol] + L-Glutamine [periplasm] → ADP [cytosol] + H+ [cytosol] + Phosphate [cytosol] + L-Glutamine [cytosol]

23. Cyanate transport via proton symport (periplasm)
   H+ [periplasm] + Cyanate [periplasm] → H+ [cytosol] + Cyanate [cytosol]